A KEGG organism pathway
Organism: Jeotgalibaca sp. MA1X17-3 (Prokaryotes > Bacteria > Bacilli > Jeotgalibaca)
The steps and any description are KEGG's general ones. This genome's genes are matched to them by orthology.

Reactions
- 1,2-Diacyl-sn-glycerol => Phosphatidate. ATP + 1,2-Diacyl-sn-glycerol <=> ADP + Phosphatidate (R02240, EC 2.7.1.107). Catalysed by diacylglycerol kinase (ATP): LZ578_10690, LZ578_10815.
- sn-Glycerol 3-phosphate <=> Glycerone phosphate. sn-Glycerol 3-phosphate + NAD+ <=> Glycerone phosphate + NADH + H+ (R00842, EC 1.1.1.94). Catalysed by glycerol-3-phosphate dehydrogenase (NAD(P)+): LZ578_11045.
- sn-Glycerol 3-phosphate <=> Glycerone phosphate. sn-Glycerol 3-phosphate + NADP+ <=> Glycerone phosphate + NADPH + H+ (R00844, EC 1.1.1.94). Catalysed by glycerol-3-phosphate dehydrogenase (NAD(P)+): LZ578_11045.
- sn-Glycerol 3-phosphate => 1-Acyl-sn-glycerol 3-phosphate. Acyl phosphate + sn-Glycerol 3-phosphate <=> 1-Acyl-sn-glycerol 3-phosphate + Orthophosphate (R12241, EC 2.3.1.275). Catalysed by acyl phosphate:glycerol-3-phosphate acyltransferase: plsY (LZ578_07055).
- Ethanolamine <=> Acetaldehyde. Ethanolamine <=> Acetaldehyde + Ammonia (R00749, EC 4.3.1.7). Catalysed by ethanolamine ammonia-lyase large subunit: LZ578_10115; ethanolamine ammonia-lyase small subunit: eutC (LZ578_10110); ethanolamine utilization protein EutA: eutA (LZ578_10120).
- CDP-diacylglycerol => Phosphatidylglycerophosphate. CDP-diacylglycerol + sn-Glycerol 3-phosphate <=> CMP + Phosphatidylglycerophosphate (R01801, EC 2.7.8.5). Catalysed by CDP-diacylglycerol---glycerol-3-phosphate 3-phosphatidyltransferase: pgsA (LZ578_07565).
- Phosphatidylglycerol => Cardiolipin. 2 Phosphatidylglycerol <=> Cardiolipin + Glycerol (R07390, EC 2.7.8.-). Catalysed by cardiolipin synthase A/B: cls (LZ578_08035).

This pathway is Glycerophospholipid metabolism - Jeotgalibaca sp. MA1X17-3.
KEGG pathway jem00564
Class: Metabolism > Lipid metabolism
